Pathway: Valine, leucine and isoleucine biosynthesis - Mesorhizobium sp. WSM4906
KEGG pathway mewm00290
Organism: Mesorhizobium sp. WSM4906 (Prokaryotes > Bacteria > Alphaproteobacteria > Mesorhizobium)
Projected from a reference pathway through KEGG orthologs, so not all of it need apply to this organism.
Only part of this genome's gene assignments is listed here.
Class: Metabolism > Amino acid metabolism

Valine/isoleucine biosynthesis, pyruvate => valine / 2-oxobutanoate => isoleucine (module M00019, complete in this genome):
(1) Pyruvate => (S)-2-Acetolactate. (S)-2-Acetolactate + CO2 <=> 2 Pyruvate (R00226, EC 2.2.1.6). Catalysed by acetolactate synthase I/II/III large subunit: QAZ22_15615; acetolactate synthase I/III small subunit: ilvN (QAZ22_16750).
(2) (S)-2-Acetolactate <=> 3-Hydroxy-3-methyl-2-oxobutanoic acid (R05071, EC 1.1.1.86). Catalysed by ketol-acid reductoisomerase: ilvC (QAZ22_16850).
(3) 3-Hydroxy-3-methyl-2-oxobutanoic acid <=> (R)-2,3-Dihydroxy-3-methylbutanoate. (R)-2,3-Dihydroxy-3-methylbutanoate + NADP+ <=> 3-Hydroxy-3-methyl-2-oxobutanoic acid + NADPH + H+ (R04440, EC 1.1.1.86). Catalysed by ketol-acid reductoisomerase: ilvC.
  Alternative to steps 2-3: (S)-2-Acetolactate => (R)-2,3-Dihydroxy-3-methylbutanoate. (R)-2,3-Dihydroxy-3-methylbutanoate + NADP+ <=> (S)-2-Acetolactate + NADPH + H+ (R04439, EC 1.1.1.86). Catalysed by ketol-acid reductoisomerase: ilvC.
(4) (R)-2,3-Dihydroxy-3-methylbutanoate => 3-Methyl-2-oxobutanoic acid. (R)-2,3-Dihydroxy-3-methylbutanoate <=> 3-Methyl-2-oxobutanoic acid + H2O (R04441, EC 4.2.1.9). Catalysed by dihydroxy-acid dehydratase: ilvD (QAZ22_00820), ilvD (QAZ22_18000).
(5) 3-Methyl-2-oxobutanoic acid => L-Valine. Reaction R01214.
(6) New starting compound: 2-Oxobutanoate => (S)-2-Aceto-2-hydroxybutanoate. Pyruvate + 2-Oxobutanoate <=> (S)-2-Aceto-2-hydroxybutanoate + CO2 (R08648, EC 2.2.1.6). Catalysed by acetolactate synthase I/II/III large subunit: QAZ22_15615; acetolactate synthase I/III small subunit: ilvN.
(7) (S)-2-Aceto-2-hydroxybutanoate <=> (R)-3-Hydroxy-3-methyl-2-oxopentanoate (R05069, EC 1.1.1.86). Catalysed by ketol-acid reductoisomerase: ilvC.
(8) (R)-3-Hydroxy-3-methyl-2-oxopentanoate <=> (R)-2,3-Dihydroxy-3-methylpentanoate. (R)-2,3-Dihydroxy-3-methylpentanoate + NADP+ <=> (R)-3-Hydroxy-3-methyl-2-oxopentanoate + NADPH + H+ (R05068, EC 1.1.1.86). Catalysed by ketol-acid reductoisomerase: ilvC.
(9) (R)-2,3-Dihydroxy-3-methylpentanoate => (S)-3-Methyl-2-oxopentanoic acid. (R)-2,3-Dihydroxy-3-methylpentanoate <=> (S)-3-Methyl-2-oxopentanoic acid + H2O (R05070, EC 4.2.1.9). Catalysed by dihydroxy-acid dehydratase: ilvD.
(10) (S)-3-Methyl-2-oxopentanoic acid => L-Isoleucine. Reaction R02199.

Leucine biosynthesis, 2-oxoisovalerate => 2-oxoisocaproate (module M00432, complete in this genome):
(1) 3-Methyl-2-oxobutanoic acid + Acetyl-CoA => alpha-Isopropylmalate. alpha-Isopropylmalate + CoA <=> Acetyl-CoA + 3-Methyl-2-oxobutanoic acid + H2O (R01213, EC 2.3.3.13). Catalysed by 2-isopropylmalate synthase: leuA (QAZ22_12570), cimA (QAZ22_26605).
(2) alpha-Isopropylmalate <=> (2R,3S)-3-Isopropylmalate. alpha-Isopropylmalate <=> 2-Isopropylmaleate + H2O (R03968, EC 4.2.1.33). Catalysed by 3-isopropylmalate/(R)-2-methylmalate dehydratase large subunit: leuC (QAZ22_04830); 3-isopropylmalate/(R)-2-methylmalate dehydratase small subunit: leuD (QAZ22_04385). Then: (2R,3S)-3-Isopropylmalate <=> 2-Isopropylmaleate + H2O (R04001, EC 4.2.1.33). Catalysed by 3-isopropylmalate/(R)-2-methylmalate dehydratase large subunit: leuC; 3-isopropylmalate/(R)-2-methylmalate dehydratase small subunit: leuD.
(3) (2R,3S)-3-Isopropylmalate => 4-Methyl-2-oxopentanoate. (2R,3S)-3-Isopropylmalate + NAD+ <=> (2S)-2-Isopropyl-3-oxosuccinate + NADH + H+ (R04426, EC 1.1.1.85). Catalysed by 3-isopropylmalate dehydrogenase: leuB (QAZ22_04405). Then: 4-Methyl-2-oxopentanoate + CO2 <=> (2S)-2-Isopropyl-3-oxosuccinate (R01652). Non-enzymatic.

Isoleucine biosynthesis, pyruvate => 2-oxobutanoate (module M00535, partly present):
(1) Pyruvate => (R)-2-Methylmalate. Reaction R07399.
(2) (R)-2-Methylmalate => 2-Methylmaleate. (R)-2-Methylmalate <=> 2-Methylmaleate + H2O (R03896, EC 4.2.1.35). Catalysed by 3-isopropylmalate/(R)-2-methylmalate dehydratase large subunit: leuC; 3-isopropylmalate/(R)-2-methylmalate dehydratase small subunit: leuD.
(3) 2-Methylmaleate => D-erythro-3-Methylmalate. 2-Methylmaleate + H2O <=> D-erythro-3-Methylmalate (R03898, EC 4.2.1.35). Catalysed by 3-isopropylmalate/(R)-2-methylmalate dehydratase large subunit: leuC; 3-isopropylmalate/(R)-2-methylmalate dehydratase small subunit: leuD.
(4) D-erythro-3-Methylmalate => 2-Oxobutanoate. 2-Oxobutanoate + CO2 + NADH + H+ <=> D-erythro-3-Methylmalate + NAD+ (R00994, EC 1.1.1.85). Catalysed by 3-isopropylmalate dehydrogenase: leuB.

Modules complete in this genome:
  Valine/isoleucine biosynthesis, pyruvate => valine / 2-oxobutanoate => isoleucine (M00019)
  Isoleucine biosynthesis, threonine => 2-oxobutanoate => isoleucine (M00570)
  Leucine biosynthesis, 2-oxoisovalerate => 2-oxoisocaproate (M00432)
